# Carbon metabolism - Mucilaginibacter ginsenosidivorax
KEGG pathway mgk01200
Organism: Mucilaginibacter ginsenosidivorax (Prokaryotes > Bacteria > Bacteroidota > Mucilaginibacter)
Genes are placed on KEGG's reference pathway by orthology. The organism may not use every step.
Class: Pathway map

Pentose phosphate pathway (Pentose phosphate cycle) (module M00004, complete in this genome)
1. beta-D-Glucose 6-phosphate => D-Glucono-1,5-lactone 6-phosphate. beta-D-Glucose 6-phosphate + NADP+ <=> D-Glucono-1,5-lactone 6-phosphate + NADPH + H+ (R02736, EC 1.1.1.363, 1.1.1.49). Catalysed by glucose-6-phosphate 1-dehydrogenase: zwf (FSB76_16280). Alternatively: beta-D-Glucose 6-phosphate + NAD+ <=> D-Glucono-1,5-lactone 6-phosphate + NADH + H+ (R10907, EC 1.1.1.363). Catalysed by glucose-6-phosphate 1-dehydrogenase: zwf.
2. D-Glucono-1,5-lactone 6-phosphate => 6-Phospho-D-gluconate. D-Glucono-1,5-lactone 6-phosphate + H2O <=> 6-Phospho-D-gluconate (R02035, EC 3.1.1.31). Catalysed by 6-phosphogluconolactonase: pgl (FSB76_16285); 6-phosphogluconolactonase: FSB76_14905.
3. 6-Phospho-D-gluconate => D-Ribulose 5-phosphate. 6-Phospho-D-gluconate + NADP+ <=> D-Ribulose 5-phosphate + CO2 + NADPH + H+ (R01528, EC 1.1.1.44). Catalysed by 6-phosphogluconate dehydrogenase: gndA (FSB76_16275). Alternatively: 6-Phospho-D-gluconate + NAD+ <=> D-Ribulose 5-phosphate + CO2 + NADH + H+ (R10221, EC 1.1.1.343). Catalysed by 6-phosphogluconate dehydrogenase: gndA.
4. D-Ribulose 5-phosphate <=> D-Xylulose 5-phosphate (R01529, EC 5.1.3.1). Catalysed by ribulose-phosphate 3-epimerase: FSB76_31515.
5. From the product of step 3: D-Ribulose 5-phosphate <=> D-Ribose 5-phosphate. D-Ribose 5-phosphate <=> D-Ribulose 5-phosphate (R01056, EC 5.3.1.6). Catalysed by ribose 5-phosphate isomerase A: rpiA (FSB76_16260), rpiA (FSB76_23205); ribose 5-phosphate isomerase B: rpiB (FSB76_15215).
6. D-Ribose 5-phosphate + D-Xylulose 5-phosphate <=> Sedoheptulose 7-phosphate + D-Glyceraldehyde 3-phosphate. Sedoheptulose 7-phosphate + D-Glyceraldehyde 3-phosphate <=> D-Ribose 5-phosphate + D-Xylulose 5-phosphate (R01641, EC 2.2.1.1). Catalysed by transketolase: FSB76_03670, FSB76_03675, tkt (FSB76_16255), FSB76_20110, FSB76_20115.
7. Sedoheptulose 7-phosphate + D-Glyceraldehyde 3-phosphate <=> D-Erythrose 4-phosphate + D-Fructose 6-phosphate (R08575, EC 2.2.1.2). Catalysed by transaldolase: tal (FSB76_16265).
8. D-Erythrose 4-phosphate + D-Xylulose 5-phosphate <=> D-Fructose 6-phosphate + D-Glyceraldehyde 3-phosphate. D-Fructose 6-phosphate + D-Glyceraldehyde 3-phosphate <=> D-Erythrose 4-phosphate + D-Xylulose 5-phosphate (R01067, EC 2.2.1.1). Catalysed by transketolase: FSB76_03670, FSB76_03675, tkt, FSB76_20110, FSB76_20115.
9. D-Fructose 6-phosphate <=> alpha-D-Glucose 6-phosphate. alpha-D-Glucose 6-phosphate <=> D-Fructose 6-phosphate (R13199, EC 5.3.1.9). Catalysed by glucose-6-phosphate isomerase: FSB76_09035.
10. alpha-D-Glucose 6-phosphate <=> beta-D-Glucose 6-phosphate (R02739, EC 5.3.1.9). Catalysed by glucose-6-phosphate isomerase: FSB76_09035.

Glycolysis (Embden-Meyerhof pathway), glucose => pyruvate (module M00001, complete in this genome)
1. alpha-D-Glucose => alpha-D-Glucose 6-phosphate. Polyphosphate + alpha-D-Glucose <=> Polyphosphate + alpha-D-Glucose 6-phosphate (R02189, EC 2.7.1.63). Catalysed by polyphosphate glucokinase: FSB76_16250.
2. alpha-D-Glucose 6-phosphate <=> D-Fructose 6-phosphate. Reaction R13199 (FSB76_09035), as in step 9 of module M00004.
3. D-Fructose 6-phosphate => D-Fructose 1,6-bisphosphate. ATP + D-Fructose 6-phosphate <=> ADP + D-Fructose 1,6-bisphosphate (R00756, EC 2.7.1.11). Catalysed by 6-phosphofructokinase 1: pfkA (FSB76_13155), pfkA (FSB76_20830).
4. D-Fructose 1,6-bisphosphate <=> Glycerone phosphate + D-Glyceraldehyde 3-phosphate (R01068, EC 4.1.2.13). Catalysed by fructose-bisphosphate aldolase, class I: FSB76_27845; fructose-bisphosphate aldolase, class II: fbaA (FSB76_30550).
5. Glycerone phosphate <=> D-Glyceraldehyde 3-phosphate. D-Glyceraldehyde 3-phosphate <=> Glycerone phosphate (R01015, EC 5.3.1.1). Catalysed by triosephosphate isomerase (TIM): FSB76_28715.
6. D-Glyceraldehyde 3-phosphate <=> 3-Phospho-D-glyceroyl phosphate. D-Glyceraldehyde 3-phosphate + Orthophosphate + NAD+ <=> 3-Phospho-D-glyceroyl phosphate + NADH + H+ (R01061, EC 1.2.1.12). Catalysed by glyceraldehyde 3-phosphate dehydrogenase (phosphorylating): gap (FSB76_19095), gap (FSB76_20820), gap (FSB76_24220).
7. 3-Phospho-D-glyceroyl phosphate <=> 3-Phospho-D-glycerate. ATP + 3-Phospho-D-glycerate <=> ADP + 3-Phospho-D-glyceroyl phosphate (R01512, EC 2.7.2.3). Catalysed by phosphoglycerate kinase: FSB76_19110.
8. 3-Phospho-D-glycerate <=> 2-Phospho-D-glycerate. 2-Phospho-D-glycerate <=> 3-Phospho-D-glycerate (R01518, EC 5.4.2.11, 5.4.2.12). Catalysed by 2,3-bisphosphoglycerate-dependent phosphoglycerate mutase: gpmA (FSB76_30530); 2,3-bisphosphoglycerate-independent phosphoglycerate mutase: FSB76_06335.
9. 2-Phospho-D-glycerate <=> Phosphoenolpyruvate. 2-Phospho-D-glycerate <=> Phosphoenolpyruvate + H2O (R00658, EC 4.2.1.11). Catalysed by enolase 1/2/3: FSB76_22875.
10. Phosphoenolpyruvate => Pyruvate. ATP + Pyruvate <=> ADP + Phosphoenolpyruvate (R00200, EC 2.7.1.40). Catalysed by pyruvate kinase: pyk (FSB76_15260).

Citrate cycle, second carbon oxidation, 2-oxoglutarate => oxaloacetate (module M00011, complete in this genome)
1. 2-Oxoglutarate + Enzyme N6-(lipoyl)lysine => [Dihydrolipoyllysine-residue succinyltransferase] S-succinyldihydrolipoyllysine. 2-Oxoglutarate + Thiamin diphosphate <=> 3-Carboxy-1-hydroxypropyl-ThPP + CO2 (R00621, EC 1.2.4.2). Catalysed by 2-oxoglutarate dehydrogenase E1 component: FSB76_07875. Then: 3-Carboxy-1-hydroxypropyl-ThPP + Enzyme N6-(lipoyl)lysine <=> [Dihydrolipoyllysine-residue succinyltransferase] S-succinyldihydrolipoyllysine + Thiamin diphosphate (R03316, EC 1.2.4.2). Catalysed by 2-oxoglutarate dehydrogenase E1 component: FSB76_07875. Alternatively: 2-Oxoglutarate + Enzyme N6-(lipoyl)lysine <=> [Dihydrolipoyllysine-residue succinyltransferase] S-succinyldihydrolipoyllysine + CO2 (R01700, EC 1.2.4.2). Catalysed by 2-oxoglutarate dehydrogenase E1 component: FSB76_07875.
2. [Dihydrolipoyllysine-residue succinyltransferase] S-succinyldihydrolipoyllysine => Succinyl-CoA + Enzyme N6-(dihydrolipoyl)lysine. Succinyl-CoA + Enzyme N6-(dihydrolipoyl)lysine <=> CoA + [Dihydrolipoyllysine-residue succinyltransferase] S-succinyldihydrolipoyllysine (R02570, EC 2.3.1.61). Catalysed by 2-oxoglutarate dehydrogenase E2 component (dihydrolipoamide succinyltransferase): odhB (FSB76_07870), FSB76_31440.
3. Enzyme N6-(dihydrolipoyl)lysine => Enzyme N6-(lipoyl)lysine. Enzyme N6-(dihydrolipoyl)lysine + NAD+ <=> Enzyme N6-(lipoyl)lysine + NADH + H+ (R07618, EC 1.8.1.4). Catalysed by dihydrolipoyl dehydrogenase: lpdA (FSB76_08505), lpdA (FSB76_25840).
4. Succinyl-CoA <=> Succinate. ATP + Succinate + CoA <=> ADP + Orthophosphate + Succinyl-CoA (R00405, EC 6.2.1.5). Catalysed by succinyl-CoA synthetase alpha subunit: sucD (FSB76_05810); succinyl-CoA synthetase beta subunit: sucC (FSB76_23865).
5. Succinate <=> Fumarate. Quinone + Succinate <=> Hydroquinone + Fumarate (R02164, EC 1.3.5.1). Catalysed by succinate dehydrogenase flavoprotein subunit: FSB76_06975; succinate dehydrogenase iron-sulfur subunit: FSB76_06965.
6. Fumarate <=> (S)-Malate. (S)-Malate <=> Fumarate + H2O (R01082, EC 4.2.1.2). Catalysed by fumarate hydratase, class II: fumC (FSB76_06385).
7. (S)-Malate => Oxaloacetate. (S)-Malate + Quinone <=> Oxaloacetate + Hydroquinone (R00361, EC 1.1.5.4). Catalysed by malate dehydrogenase (quinone): FSB76_00165.

Glycine cleavage system (module M00621, complete in this genome)
1. Glycine + Lipoylprotein <=> [Protein]-S8-aminomethyldihydrolipoyllysine + CO2 (R03425, EC 1.4.4.2). Catalysed by glycine cleavage system P protein (glycine dehydrogenase): gcvP (FSB76_15390).
2. [Protein]-S8-aminomethyldihydrolipoyllysine + Tetrahydrofolate <=> Dihydrolipoylprotein + 5,10-Methylenetetrahydrofolate + Ammonia (R04125, EC 2.1.2.10). Catalysed by glycine cleavage system T protein (aminomethyltransferase): gcvT (FSB76_15130).
3. Dihydrolipoylprotein => Lipoylprotein. Dihydrolipoylprotein + NAD+ <=> Lipoylprotein + NADH + H+ (R03815, EC 1.8.1.4). Catalysed by dihydrolipoyl dehydrogenase: lpdA.
4. From the substrate of step 2: Glycine + Tetrahydrofolate => Ammonia + 5,10-Methylenetetrahydrofolate. Glycine + Tetrahydrofolate + NAD+ <=> 5,10-Methylenetetrahydrofolate + Ammonia + CO2 + NADH + H+ (R01221, EC 1.4.1.27). Catalysed by glycine cleavage system P protein (glycine dehydrogenase): gcvP; dihydrolipoyl dehydrogenase: lpdA; glycine cleavage system T protein (aminomethyltransferase): gcvT; glycine cleavage system H protein: gcvH (FSB76_15700).

Citrate cycle, first carbon oxidation, oxaloacetate => 2-oxoglutarate (module M00010, complete in this genome)
1. Oxaloacetate + Acetyl-CoA <=> Citrate. Citrate + CoA <=> Acetyl-CoA + H2O + Oxaloacetate (R00351, EC 2.3.3.1). Catalysed by citrate synthase: FSB76_02910.
2. Citrate => Isocitrate. Citrate <=> cis-Aconitate + H2O (R01325, EC 4.2.1.3). Catalysed by aconitate hydratase: FSB76_18315. Then: Isocitrate <=> cis-Aconitate + H2O (R01900, EC 4.2.1.3). Catalysed by aconitate hydratase: FSB76_18315. Alternatively: Citrate <=> Isocitrate (R01324, EC 4.2.1.3). Catalysed by aconitate hydratase: FSB76_18315.
3. Isocitrate => 2-Oxoglutarate. Isocitrate + NADP+ <=> Oxalosuccinate + NADPH + H+ (R01899, EC 1.1.1.42). Catalysed by isocitrate dehydrogenase: FSB76_19465. Then: Oxalosuccinate <=> 2-Oxoglutarate + CO2 (R00268, EC 1.1.1.42). Catalysed by isocitrate dehydrogenase: FSB76_19465. Alternatively: Isocitrate + NADP+ <=> 2-Oxoglutarate + CO2 + NADPH + H+ (R00267, EC 1.1.1.42). Catalysed by isocitrate dehydrogenase: FSB76_19465.

Reductive pentose phosphate cycle (Calvin cycle) (module M00165, partly present)
1. CO2 + D-Ribulose 1,5-bisphosphate => 3-Phospho-D-glycerate. Reaction R00024. No gene is listed for this step.
2. 3-Phospho-D-glycerate <=> 3-Phospho-D-glyceroyl phosphate. Reaction R01512 (FSB76_19110), as in step 7 of module M00001.
3. 3-Phospho-D-glyceroyl phosphate <=> D-Glyceraldehyde 3-phosphate. Reaction R01061 (gap), as in step 6 of module M00001.
4. D-Glyceraldehyde 3-phosphate <=> Glycerone phosphate. Reaction R01015 (FSB76_28715), as in step 5 of module M00001.
5. D-Glyceraldehyde 3-phosphate + Glycerone phosphate <=> D-Fructose 1,6-bisphosphate. Reaction R01068 (FSB76_27845, fbaA), as in step 4 of module M00001.
6. D-Fructose 1,6-bisphosphate => D-Fructose 6-phosphate. D-Fructose 1,6-bisphosphate + H2O <=> D-Fructose 6-phosphate + Orthophosphate (R00762, EC 3.1.3.11). Catalysed by fructose-1,6-bisphosphatase I: FSB76_04265.
7. D-Fructose 6-phosphate + D-Glyceraldehyde 3-phosphate <=> D-Erythrose 4-phosphate + D-Xylulose 5-phosphate. Reaction R01067 (FSB76_03670, FSB76_03675, tkt, FSB76_20110, FSB76_20115), as in step 8 of module M00004.
8. D-Erythrose 4-phosphate + Glycerone phosphate => Sedoheptulose 1,7-bisphosphate. Sedoheptulose 1,7-bisphosphate <=> Glycerone phosphate + D-Erythrose 4-phosphate (R01829, EC 4.1.2.13). Catalysed by fructose-bisphosphate aldolase, class I: FSB76_27845; fructose-bisphosphate aldolase, class II: fbaA.
9. From the product of step 7: D-Erythrose 4-phosphate + D-Fructose 6-phosphate <=> Sedoheptulose 7-phosphate + D-Glyceraldehyde 3-phosphate. Reaction R08575 (tal), as in step 7 of module M00004.
10. From the product of step 8: Sedoheptulose 1,7-bisphosphate => Sedoheptulose 7-phosphate. Reaction R01845. No gene is listed for this step.
11. Sedoheptulose 7-phosphate + D-Glyceraldehyde 3-phosphate <=> D-Ribose 5-phosphate + D-Xylulose 5-phosphate. Reaction R01641 (FSB76_03670, FSB76_03675, tkt, FSB76_20110, FSB76_20115), as in step 6 of module M00004.
12. D-Ribose 5-phosphate <=> D-Ribulose 5-phosphate. Reaction R01056 (rpiA, rpiB), as in step 5 of module M00004.
13. From the product of step 11: D-Xylulose 5-phosphate <=> D-Ribulose 5-phosphate. Reaction R01529 (FSB76_31515), as in step 4 of module M00004.
14. D-Ribulose 5-phosphate => D-Ribulose 1,5-bisphosphate. Reaction R01523. No gene is listed for this step.

Semi-phosphorylative Entner-Doudoroff pathway, gluconate => glycerate-3P (module M00308, partly present)
1. D-Gluconic acid => 2-Dehydro-3-deoxy-D-gluconate. Reaction R01538. No gene is listed for this step.
2. 2-Dehydro-3-deoxy-D-gluconate => 2-Dehydro-3-deoxy-6-phospho-D-gluconate. ATP + 2-Dehydro-3-deoxy-D-gluconate <=> ADP + 2-Dehydro-3-deoxy-6-phospho-D-gluconate (R01541, EC 2.7.1.45). Catalysed by 2-dehydro-3-deoxygluconokinase: FSB76_31630.
3. 2-Dehydro-3-deoxy-6-phospho-D-gluconate <=> D-Glyceraldehyde 3-phosphate + Pyruvate (R05605, EC 4.1.2.14). Catalysed by 2-dehydro-3-deoxyphosphogluconate aldolase / (4S)-4-hydroxy-2-oxoglutarate aldolase: FSB76_31625.
4. D-Glyceraldehyde 3-phosphate <=> 3-Phospho-D-glyceroyl phosphate. Reaction R01061 (gap), as in step 6 of module M00001.
5. 3-Phospho-D-glyceroyl phosphate <=> 3-Phospho-D-glycerate. Reaction R01512 (FSB76_19110), as in step 7 of module M00001.

Propanoyl-CoA metabolism, propanoyl-CoA => succinyl-CoA (module M00741, partly present)
1. Propanoyl-CoA => (S)-Methylmalonyl-CoA. ATP + Propanoyl-CoA + HCO3- <=> ADP + Orthophosphate + (S)-Methylmalonyl-CoA (R01859, EC 6.4.1.3). Catalysed by propionyl-CoA carboxylase beta subunit: FSB76_20445.
2. (S)-Methylmalonyl-CoA => (R)-Methylmalonyl-CoA. (R)-Methylmalonyl-CoA <=> (S)-Methylmalonyl-CoA (R02765, EC 5.1.99.1). Catalysed by methylmalonyl-CoA/ethylmalonyl-CoA epimerase: mce (FSB76_28695).
3. (R)-Methylmalonyl-CoA <=> Succinyl-CoA (R00833, EC 5.4.99.2). Catalysed by methylmalonyl-CoA mutase, N-terminal domain: FSB76_16985; methylmalonyl-CoA mutase, C-terminal domain: FSB76_06930.

Serine biosynthesis, glycerate-3P => serine (module M00020, partly present)
1. 3-Phospho-D-glycerate => 3-Phosphonooxypyruvate. 3-Phospho-D-glycerate + NAD+ <=> 3-Phosphonooxypyruvate + NADH + H+ (R01513, EC 1.1.1.95). Catalysed by D-3-phosphoglycerate dehydrogenase / 2-oxoglutarate reductase: FSB76_10560, FSB76_13425, FSB76_31505.
2. 3-Phosphonooxypyruvate => O-Phospho-L-serine. O-Phospho-L-serine + 2-Oxoglutarate <=> 3-Phosphonooxypyruvate + L-Glutamate (R04173, EC 2.6.1.52). Catalysed by phosphoserine aminotransferase: serC (FSB76_31510).
3. O-Phospho-L-serine => L-Serine. Reaction R00582. No gene is listed for this step.

C4-dicarboxylic acid cycle, NADP - malic enzyme type (module M00172, partly present)
1. Phosphoenolpyruvate => Oxaloacetate. Orthophosphate + Oxaloacetate <=> H2O + Phosphoenolpyruvate + CO2 (R00345, EC 4.1.1.31). Catalysed by phosphoenolpyruvate carboxylase: FSB76_05050.
2. Oxaloacetate <=> (S)-Malate. Reaction R00343. No gene is listed for this step.
3. (S)-Malate <=> Pyruvate + CO2. (S)-Malate + NADP+ <=> Pyruvate + CO2 + NADPH + H+ (R00216, EC 1.1.1.40). Catalysed by malate dehydrogenase (oxaloacetate-decarboxylating)(NADP+): FSB76_18555.
4. Pyruvate => Phosphoenolpyruvate. Reaction R00206. No gene is listed for this step.

Further reactions
  Acetyl-CoA => Malonyl-CoA. ATP + Acetyl-CoA + HCO3- <=> ADP + Orthophosphate + Malonyl-CoA (R00742, EC 6.4.1.2). Catalysed by acetyl-CoA carboxylase, biotin carboxylase subunit: accC (FSB76_25815); acetyl-CoA carboxylase carboxyl transferase subunit alpha: FSB76_09135; acetyl-CoA carboxylase carboxyl transferase subunit beta: FSB76_30540; acetyl-CoA carboxylase biotin carboxyl carrier protein: accB (FSB76_17080).
  Crotonoyl-CoA <=> (S)-3-Hydroxybutanoyl-CoA. (S)-3-Hydroxybutanoyl-CoA <=> Crotonoyl-CoA + H2O (R03026, EC 4.2.1.150). Catalysed by short-chain-enoyl-CoA hydratase: FSB76_06925.
  (S)-3-Hydroxybutanoyl-CoA <=> Acetoacetyl-CoA. (S)-3-Hydroxybutanoyl-CoA + NAD+ <=> Acetoacetyl-CoA + NADH + H+ (R01975, EC 1.1.1.35). Catalysed by 3-hydroxyacyl-CoA dehydrogenase: FSB76_27560.
  Acetoacetyl-CoA <=> Acetyl-CoA. 2 Acetyl-CoA <=> CoA + Acetoacetyl-CoA (R00238, EC 2.3.1.9). Catalysed by acetyl-CoA C-acetyltransferase: FSB76_04645.
  (2S)-Ethylmalonyl-CoA <=> (2R)-Ethylmalonyl-CoA (R09979, EC 5.1.99.1). Catalysed by methylmalonyl-CoA/ethylmalonyl-CoA epimerase: mce.
  Hydrogen peroxide => Oxygen. 2 Hydrogen peroxide <=> Oxygen + 2 H2O (R00009, EC 1.11.1.6). Catalysed by catalase: FSB76_15865.
  Glycine => L-Serine. 5,10-Methylenetetrahydrofolate + Glycine + H2O <=> Tetrahydrofolate + L-Serine (R00945, EC 2.1.2.1). Catalysed by glycine hydroxymethyltransferase: FSB76_18480.
  D-Glycerate => 2-Phospho-D-glycerate. D-Glycerate + ATP <=> 2-Phospho-D-glycerate + ADP (R08572, EC 2.7.1.165). Catalysed by glycerate 2-kinase: FSB76_29910.
  Coenzyme M 7-mercaptoheptanoylthreonine-phosphate heterodisulfide => Coenzyme B + Coenzyme M. Coenzyme M 7-mercaptoheptanoylthreonine-phosphate heterodisulfide + Dihydromethanophenazine <=> Coenzyme B + Coenzyme M + Methanophenazine (R04540, EC 1.8.98.1). Catalysed by heterodisulfide reductase subunit D: FSB76_19545.
  Acetate <=> Acetyl phosphate. ATP + Acetate <=> ADP + Acetyl phosphate (R00315, EC 2.7.2.1). Catalysed by acetate kinase: FSB76_24725.
  Acetate => Acetyl-CoA. ATP + Acetate + CoA <=> AMP + Diphosphate + Acetyl-CoA (R00235, EC 6.2.1.1). Catalysed by acetyl-CoA synthetase: acs (FSB76_17875).
  10-Formyltetrahydrofolate => 5,10-Methenyltetrahydrofolate. 5,10-Methenyltetrahydrofolate + H2O <=> 10-Formyltetrahydrofolate + H+ (R01655, EC 3.5.4.9). Catalysed by methylenetetrahydrofolate dehydrogenase (NADP+) / methenyltetrahydrofolate cyclohydrolase: FSB76_29700.
  5,10-Methenyltetrahydrofolate => 5,10-Methylenetetrahydrofolate. 5,10-Methylenetetrahydrofolate + NADP+ <=> 5,10-Methenyltetrahydrofolate + NADPH (R01220, EC 1.5.1.5). Catalysed by methylenetetrahydrofolate dehydrogenase (NADP+) / methenyltetrahydrofolate cyclohydrolase: FSB76_29700.
  5,10-Methylenetetrahydrofolate => 5-Methyltetrahydrofolate. 5-Methyltetrahydrofolate + NAD+ <=> 5,10-Methylenetetrahydrofolate + NADH + H+ (R07168, EC 1.5.1.54). Catalysed by methylenetetrahydrofolate reductase (NADH): metF (FSB76_15640).
  L-Serine => O-Acetyl-L-serine. L-Serine + Acetyl-CoA <=> O-Acetyl-L-serine + CoA (R00586, EC 2.3.1.30). Catalysed by serine O-acetyltransferase: FSB76_10860, FSB76_14560.
  D-Ribose 5-phosphate <=> 5-Phospho-alpha-D-ribose 1-diphosphate. ATP + D-Ribose 5-phosphate <=> AMP + 5-Phospho-alpha-D-ribose 1-diphosphate (R01049, EC 2.7.6.1). Catalysed by ribose-phosphate pyrophosphokinase: FSB76_09120, FSB76_27180.
  2-Oxoglutarate <=> L-Glutamate. L-Glutamate + NADP+ + H2O <=> 2-Oxoglutarate + Ammonia + NADPH + H+ (R00248, EC 1.4.1.3). Catalysed by glutamate dehydrogenase (NAD(P)+): FSB76_05215.
  (Z)-But-2-ene-1,2,3-tricarboxylate <=> (2S,3R)-3-Hydroxybutane-1,2,3-tricarboxylate. (2S,3R)-3-Hydroxybutane-1,2,3-tricarboxylate <=> (Z)-But-2-ene-1,2,3-tricarboxylate + H2O (R04425, EC 4.2.1.99). Catalysed by aconitate hydratase A / 2-methylisocitrate dehydratase: FSB76_18315.
  Pyruvate => Acetyl-CoA. Pyruvate + CoA + NAD+ <=> Acetyl-CoA + CO2 + NADH + H+ (R00209, EC 1.2.1.104). Catalysed by pyruvate dehydrogenase E1 component subunit alpha: pdhA (FSB76_11440); pyruvate dehydrogenase E1 component subunit beta: FSB76_13410; dihydrolipoyl dehydrogenase: lpdA; pyruvate dehydrogenase E2 component (dihydrolipoyllysine-residue acetyltransferase): FSB76_11435.
  (S)-3-Hydroxybutanoyl-CoA <=> Acetoacetyl-CoA. (S)-3-Hydroxybutanoyl-CoA + NADP+ <=> Acetoacetyl-CoA + NADPH + H+ (R01976, EC 1.1.1.157). Catalysed by 3-hydroxybutyryl-CoA dehydrogenase: FSB76_00120, FSB76_31935.
  D-Glyceraldehyde 3-phosphate => 3-Phospho-D-glycerate. D-Glyceraldehyde 3-phosphate + NADP+ + H2O <=> 3-Phospho-D-glycerate + NADPH + H+ (R01058, EC 1.2.1.9). Catalysed by glyceraldehyde-3-phosphate dehydrogenase (NADP+): FSB76_11735.
  2-Oxoglutarate => Succinyl-CoA. 2-Oxoglutarate + CoA + NAD+ <=> Succinyl-CoA + CO2 + NADH + H+ (R08549, EC 1.2.1.105). Catalysed by 2-oxoglutarate dehydrogenase E1 component: FSB76_07875; dihydrolipoyl dehydrogenase: lpdA; 2-oxoglutarate dehydrogenase E2 component (dihydrolipoamide succinyltransferase): odhB, FSB76_31440.
  alpha-D-Glucose 6-phosphate <=> beta-D-Fructose 6-phosphate (R02740, EC 5.3.1.9). Catalysed by glucose-6-phosphate isomerase: FSB76_09035.
  L-Serine => Ammonia + Pyruvate. L-Serine <=> Pyruvate + Ammonia (R00220, EC 4.3.1.17, 4.3.1.19). Catalysed by L-serine dehydratase: FSB76_18670; threonine dehydratase: ilvA (FSB76_07330).
  D-Gluconic acid => 6-Phospho-D-gluconate. ATP + D-Gluconic acid <=> ADP + 6-Phospho-D-gluconate (R01737, EC 2.7.1.12). Catalysed by gluconokinase: FSB76_02305, FSB76_26995.
  Formaldehyde => Formate. S-(Hydroxymethyl)glutathione + NAD+ <=> S-Formylglutathione + NADH + H+ (R06983, EC 1.1.1.284). Catalysed by S-(hydroxymethyl)glutathione dehydrogenase / alcohol dehydrogenase: FSB76_01850.
  Links beta-D-Glucose and D-Glucono-1,5-lactone. beta-D-Glucose + NAD+ <=> D-Glucono-1,5-lactone + NADH + H+ (R01520, EC 1.1.1.47). Catalysed by glucose 1-dehydrogenase: FSB76_09360, FSB76_30660.
  D-Glucono-1,5-lactone => D-Gluconic acid. D-Glucono-1,5-lactone + H2O <=> D-Gluconic acid (R01519, EC 3.1.1.17). Catalysed by gluconolactonase: FSB76_28080, FSB76_30125.
  Links beta-D-Glucose and D-Glucono-1,5-lactone. beta-D-Glucose + NADP+ <=> D-Glucono-1,5-lactone + NADPH + H+ (R01521, EC 1.1.1.47). Catalysed by glucose 1-dehydrogenase: FSB76_09360, FSB76_30660.

Modules complete in this genome
  Citrate cycle, first carbon oxidation, oxaloacetate => 2-oxoglutarate (M00010)
  Citrate cycle, second carbon oxidation, 2-oxoglutarate => oxaloacetate (M00011)
  Glycolysis, core module involving three-carbon compounds (M00002)
  Pentose phosphate pathway (Pentose phosphate cycle) (M00004)
  PRPP biosynthesis, ribose-5P => PRPP (M00005)
  Pentose phosphate pathway, oxidative phase, glucose-6P => ribulose-5P (M00006)
  Glycolysis (Embden-Meyerhof pathway), glucose => pyruvate (M00001)
  Pentose phosphate pathway, non-oxidative phase, fructose-6P => ribose-5P (M00007)
  Glycine cleavage system (M00621)
  Pyruvate oxidation, pyruvate => acetyl-CoA (M00307)
